# Cardiolipin Biosynthesis CL(18:1(9Z)/14:0/20:2(11Z,14Z)/18:4(6Z,9Z,12Z,15Z)) (SMP0213947)

Organism: Homo sapiens
Category: Metabolite Pathway / Metabolic

## Summary
Cardiolipin (CL) is an important component of the inner mitochondrial membrane where it constitutes about 20% of the total lipid composition. It is essential for the optimal function of numerous enzymes that are involved in mitochondrial energy metabolism (Wikipedia). Cardiolipin biosynthesis occurs mainly in the mitochondria, but there also exists an alternative synthesis route for CDP-diacylglycerol that takes place in the endoplasmic reticulum. This second route may supplement this pathway. All membrane-localized enzymes are coloured dark green in the image. First, dihydroxyacetone phosphate (or glycerone phosphate) from glycolysis is used by the cytosolic enzyme glycerol-3-phosphate dehydrogenase [NAD(+)] to synthesize sn-glycerol 3-phosphate. Second, the mitochondrial outer membrane enzyme glycerol-3-phosphate acyltransferase esterifies an acyl-group to the sn-1 position of sn-glycerol 3-phosphate to form 1-acyl-sn-glycerol 3-phosphate (lysophosphatidic acid or LPA). Third, the enzyme 1-acyl-sn-glycerol-3-phosphate acyltransferase converts LPA into phosphatidic acid (PA or 1,2-diacyl-sn-glycerol 3-phosphate) by esterifying an acyl-group to the sn-2 position of the glycerol backbone. PA is then transferred to the inner mitochondrial membrane to continue cardiolipin synthesis. Fourth, magnesium-dependent phosphatidate cytidylyltransferase catalyzes the conversion of PA into CDP-diacylglycerol. Fifth, CDP-diacylglycerol--glycerol-3-phosphate 3-phosphatidyltransferase synthesizes phosphatidylglycerophosphate (PGP). Sixth, phosphatidylglycerophosphatase and protein-tyrosine phosphatase dephosphorylates PGP to form phosphatidylglycerol (PG). Last, cardiolipin synthase catalyzes the synthesis of cardiolipin by transferring a phosphatidyl group from a second CDP-diacylglycerol to PG. It requires a divalent metal cation cofactor.

## Reactions among these elements
1. Dihydroxyacetone phosphate + NADH => Glycerol 3-phosphate + NAD; catalysed by Glycerol-3-phosphate dehydrogenase [NAD(+)], cytoplasmic (GPD1)
2. Oleoyl-CoA + Glycerol 3-phosphate => Coenzyme A + LysoPA(18:1(9Z)/0:0); catalysed by Glycerol-3-phosphate acyltransferase (GPAM), glycerol-3-phosphate acyltransferase

## Proteins
Glycerol-3-phosphate dehydrogenase [NAD(+)], cytoplasmic (GPD1, P21695); 1-Acyl-sn-glycerol-3-phosphate acyltransferase epsilon (AGPAT5, Q9NUQ2); Phosphatidate cytidylyltransferase 2 (CDS2, O95674); CDP-diacylglycerol--glycerol-3-phosphate 3-phosphatidyltransferase, mitochondrial (PGS1, Q32NB8); Phosphatidylglycerophosphatase and protein-tyrosine phosphatase 1 (PTPMT1, Q8WUK0); Cardiolipin synthase (CRLS1, Q9UJA2); Glycerol-3-phosphate acyltransferase

## Genes in the diagram
GPAM

## Metabolites
CDP-DG(18:1(9Z)/14:0); Coenzyme A; Cytidine monophosphate; Cytidine triphosphate; Dihydroxyacetone phosphate; Glycerol 3-phosphate; Hydrogen Ion; LysoPA(18:1(9Z)/0:0); NAD; NADH; Oleoyl-CoA; PA(18:1(9Z)/14:0); PG(16:0/16:0); PGP(18:1(9Z)/14:0); Phosphate; Pyrophosphate; Tetradecanoyl-CoA ; Water

## References
PMID 16678169, PMID 21173190, PMID 22409430, PMID 18238778, PMID 24549054, PMID 7772607, PMID 14702039, PMID 17974005